Purine metabolism in Yarrowia lipolytica
Subsystem of Genome-scale model of Yarrowia lipolytica W29 (Wheeldon-Lab/iyali26_gem), a genome-scale metabolic model of Yarrowia lipolytica. It holds 86 reactions and 56 genes.

1. 3',5'-cyclic-nucleotide phosphodiesterase, EC 3.1.4.17, 3.1.4.-
   H2O + 3',5'-cyclic dAMP => H+_p+1 + dAMP  (cytoplasm)
   Genes: YALI1_A07575g

2. adenine phosphoribosyltransferase, EC 2.4.2.7
   adenine + PRPP + 5 H+_p+1 => AMP + diphosphate  (cytoplasm)
   Genes: YALI1_D07451g

3. adenosine monophosphate deaminase, EC 3.5.4.6
   H+_p+1 + H2O + AMP => ammonium + IMP  (cytoplasm)
   Genes: YALI1_E14316g

4. 5'-nucleotidase (IMP), EC 3.1.3.5, 3.1.3.-
   H2O + IMP => phosphate + inosine  (cytoplasm)
   Genes: YALI1_E14709g

5. inosine phosphorylase, EC 2.4.2.1
   phosphate + inosine <=> hypoxanthine + alpha-D-ribose 1-phosphate  (cytoplasm)
   Genes: YALI1_F37714g

6. hypoxanthine phosphoribosyltransferase (Hypoxanthine), EC 2.4.2.8
   PRPP + hypoxanthine + 5 H+_p+1 => IMP + diphosphate  (cytoplasm)
   Genes: YALI1_E19958g

7. adenylosuccinate synthase, EC 6.3.4.4
   IMP + GTP + L-aspartate => 6 H+_p+1 + phosphate + adenylo-succinate + GDP  (cytoplasm)
   Genes: YALI1_E34269g

8. adenylosuccinate lyase (AICAR), EC 4.3.2.2
   5'-phosphoribosyl-4-(N-succinocarboxamide)-5-aminoimidazole + 2 H+_p+1 => AICAR + fumarate  (cytoplasm)
   Genes: YALI1_B22614g

9. phosphoribosylaminoimidazolecarboxamide formyltransferase, EC 2.1.2.3
   AICAR + 10-formyl-THF + 2 H+_p+1 <=> THF + phosphoribosyl-formamido-carboxamide  (cytoplasm)
   Genes: YALI1_D32209g

10. inosine monophosphate cyclohydrolase, EC 3.5.4.10
   phosphoribosyl-formamido-carboxamide + 2 H+_p+1 <=> H2O + IMP  (cytoplasm)
   Genes: YALI1_D32209g

11. IMP dehydrogenase, EC 1.1.1.205
   H2O + IMP + NAD => 3 H+_p+1 + NADH + xanthosine-5-phosphate  (cytoplasm)
   Genes: YALI1_D27148g

12. adenylosuccinate lyase, EC 4.3.2.2
   adenylo-succinate + 4 H+_p+1 <=> AMP + fumarate  (cytoplasm)
   Genes: YALI1_B22614g

13. allantoinase, EC 3.5.2.5
   H2O + allantoin <=> H+_p+1 + allantoate  (cytoplasm)
   Genes: YALI1_F30479g

14. Ap4A hydrolase, EC 3.6.1.41, 3.6.1.29
   H2O + P(1),P(4)-bis(5'-adenosyl) tetraphosphate + 2 H+_p+1 <=> 2 ADP  (cytoplasm)
   Genes: COBRAProtein172

15. ATP adenylyltransferase
   H+_p+1 + ADP + GTP => phosphate + P1-(5'-adenosyl),P4-(5'-guanosyl) tetraphosphate  (cytoplasm)
   Genes: YALI1_F37916g

16. guanine deaminase, EC 3.5.4.3
   H+_p+1 + H2O + guanine => ammonium + 9H-xanthine  (cytoplasm)
   Genes: YALI1_E30496g

17. purine-nucleoside phosphorylase (xanthosine), EC 2.4.2.1
   phosphate + xanthosine <=> 9H-xanthine + alpha-D-ribose 1-phosphate  (cytoplasm)
   Genes: YALI1_F37714g

18. xanthine phosphoribosyltransferase, EC 2.4.2.8
   PRPP + 9H-xanthine + 3 H+_p+1 => diphosphate + xanthosine-5-phosphate  (cytoplasm)
   Genes: YALI1_E19958g

19. GMP synthase, EC 6.3.5.2
   H2O + L-glutamine + ATP + xanthosine-5-phosphate => L-glutamate + AMP + GMP + diphosphate  (cytoplasm)
   Genes: YALI1_B21070g

20. guanylate kinase, EC 2.7.4.8
   GMP + ATP <=> ADP + GDP  (cytoplasm)
   Genes: YALI1_C23511g

21. guanylate kinase (GMP:dATP), EC 2.7.4.8
   GMP + dATP <=> GDP + dADP  (cytoplasm)
   Genes: YALI1_C23511g

22. nucleoside diphosphate kinase, EC 2.7.4.6
   ATP + dADP <=> ADP + dATP  (cytoplasm)
   Genes: YALI1_F12874g

23. deoxyadenylate kinase, EC 2.7.4.3
   dAMP + ATP <=> ADP + dADP  (cytoplasm)
   Genes: YALI1_F12969g

24. 5'-nucleotidase (GMP), EC 3.1.3.5
   H2O + GMP => phosphate + guanosine  (cytoplasm)
   Genes: COBRAProtein871 or YALI1_C27229g

25. gnnuc, EC 3.2.2.1
   guanosine + H2O => D-ribose + guanine  (cytoplasm)
   Genes: YALI1_F05220g

26. guanine phosphoribosyltransferase, EC 2.4.2.7
   PRPP + guanine + 5 H+_p+1 => GMP + diphosphate  (cytoplasm)
   Genes: YALI1_E19958g

27. purine-nucleoside phosphorylase (deoxyguanosine), EC 2.4.2.1
   phosphate + 2'-deoxyguanosine <=> 2-deoxy-D-ribofuranose 1-phosphate + guanine  (cytoplasm)
   Genes: YALI1_F37714g

28. purine-nucleoside phosphorylase (deoxyadenosine), EC 2.4.2.1
   phosphate + 2'-deoxyadenosine <=> adenine + 2-deoxy-D-ribofuranose 1-phosphate  (cytoplasm)
   Genes: YALI1_F37714g

29. purine-nucleoside phosphorylase (adenosine), EC 2.4.2.1
   phosphate + adenosine <=> adenine + alpha-D-ribose 1-phosphate  (cytoplasm)
   Genes: YALI1_F37714g

30. phosphopentomutase, EC 5.4.2.2
   alpha-D-ribose 1-phosphate <=> ribose-5-phosphate  (cytoplasm)
   Genes: YALI1_E02832g or YALI1_E02616g

31. phosphoribosylpyrophosphate synthetase, EC 2.7.6.1
   ATP + ribose-5-phosphate => 6 H+_p+1 + AMP + PRPP  (cytoplasm)
   Genes: (YALI1_B01428g and YALI1_E38308g) or (YALI1_B01428g and YALI1_F32363g)

32. nucleoside diphosphate kinase, EC 2.7.4.6
   ATP + dIDP <=> ADP + dITP + H+_p+1  (cytoplasm)
   Genes: YALI1_F12874g

33. phosphoribosyl amino imidazolesuccinocarbozamide synthetase, EC 6.3.2.6
   ATP + L-aspartate + phosphoribosyl-carboxy-aminoimidazole <=> H+_p+1 + phosphate + ADP + 5'-phosphoribosyl-4-(N-succinocarboxamide)-5-aminoimidazole  (cytoplasm)
   Genes: YALI1_E39221g

34. phosphoribosylpyrophosphate amidotransferase, EC 2.4.2.14
   H2O + L-glutamine + PRPP + 4 H+_p+1 => L-glutamate + diphosphate + 5-phosphoribosylamine  (cytoplasm)
   Genes: YALI1_B20153g

35. phosphoribosylglycinamidine synthetase, EC 6.3.4.13
   ATP + L-glycine + 5-phosphoribosylamine => H+_p+1 + phosphate + ADP + 5-phospho-ribosyl-glycineamide  (cytoplasm)
   Genes: YALI1_F27904g

36. 5'-nucleotidase (XMP), EC 3.1.3.5
   H2O + xanthosine-5-phosphate + 2 H+_p+1 => phosphate + xanthosine  (cytoplasm)
   Genes: COBRAProtein871 or YALI1_C27229g

37. glycinamide ribotide transformylase, EC 2.1.2.2
   10-formyl-THF + 5-phospho-ribosyl-glycineamide => 5'-phosphoribosyl-N-formylglycineamide + THF  (cytoplasm)
   Genes: YALI1_D03865g

38. 5'-phosphoribosylformyl glycinamidine synthetase, EC 6.3.5.3
   H2O + L-glutamine + ATP + 5'-phosphoribosyl-N-formylglycineamide => phosphate + L-glutamate + ADP + 5'-phosphoribosyl-N-formylglycineamidine  (cytoplasm)
   Genes: YALI1_F37559g

39. phopshoribosylaminoimidazole synthetase, EC 6.3.3.1
   ATP + 5'-phosphoribosyl-N-formylglycineamidine => 2 H+_p+1 + phosphate + ADP + 5'-phosphoribosyl-5-aminoimidazole  (cytoplasm)
   Genes: YALI1_F27904g

40. phosphoribosylaminoimidazole-carboxylase, EC 4.1.1.21
   H2O + CO2 + ATP + 5'-phosphoribosyl-5-aminoimidazole => 3 H+_p+1 + phosphate + ADP + phosphoribosyl-carboxy-aminoimidazole  (cytoplasm)
   Genes: YALI1_B30090g

41. glycinamide ribonucleotide transformylase, EC 2.1.2.-, 4.1.1.21
   formate + ATP + 5-phospho-ribosyl-glycineamide => phosphate + ADP + 5'-phosphoribosyl-N-formylglycineamide + H+_p+1  (cytoplasm)
   Genes: YALI1_B30090g

42. 2'-Deoxyinosine-5'-triphosphate pyrophosphohydrolase, EC 3.6.1.19, 3.6.1.66
   H2O + dITP => H+_p+1 + diphosphate + 2'-deoxyinosine-5-phosphate  (cytoplasm)
   Genes: YALI1_B29883g

43. guanosine phosphorylase, EC 2.4.2.1
   phosphate + guanosine <=> guanine + alpha-D-ribose 1-phosphate  (cytoplasm)
   Genes: YALI1_F37714g

44. purine-nucleoside phosphorylase (deoxyinosine), EC 2.4.2.1
   phosphate + 2'-deoxyinosine <=> 2-deoxy-D-ribofuranose 1-phosphate + hypoxanthine  (cytoplasm)
   Genes: YALI1_F37714g

45. xanthine dehydrogenase, EC 1.17.1.4
   H2O + NAD + 9H-xanthine => H+_p+1 + NADH + urate  (cytoplasm)
   Genes: YALI1_A06640g

46. urate oxidase, EC 1.7.3.3
   H2O + oxygen + urate => hydrogen peroxide + 5-hydroxyisourate  (cytoplasm)
   Genes: YALI1_F12895g

47. hydroxyisourate hydrolase, EC 3.5.2.17
   H2O + 5-hydroxyisourate => OHCU  (cytoplasm)
   Genes: YALI1_F29836g

48. OHCU decarboxylase, EC 4.1.1.97
   OHCU <=> CO2 + allantoin  (cytoplasm)
   Genes: YALI1_A01577g

49. allantoate amidinohydrolase, EC 3.5.3.4
   H2O + allantoate <=> urea + ureidoglycolic acid  (cytoplasm)
   Genes: YALI1_D22906g

50. ureidoglycolate hydrolase, EC 3.5.3.19, 4.3.2.3
   ureidoglycolic acid => glyoxylate + urea  (cytoplasm)
   Genes: YALI1_F09856g

51. 5'-nucleotidase (dAMP), EC 3.1.3.5
   H2O + dAMP => phosphate + 2'-deoxyadenosine  (cytoplasm)
   Genes: COBRAProtein871 or YALI1_C27229g

52. 3',5'-cyclic-nucleotide phosphodiesterase, EC 3.1.4.17, 3.1.4.-
   H2O + 3',5'-cyclic IMP => H+_p+1 + IMP  (cytoplasm)
   Genes: YALI1_A07575g

53. 3',5'-cyclic-nucleotide phosphodiesterase, EC 3.1.4.17, 3.1.4.-
   H2O + 3',5'-cyclic CMP => H+_p+1 + CMP  (cytoplasm)
   Genes: YALI1_A07575g

54. adenosylmethionine-8-amino-7-oxononanoate transaminase, EC 2.6.1.62
   8-amino-7-oxononanoate + S-adenosyl-L-methionine <=> 7,8-diaminononanoate + S-adenosyl-4-methylthio-2-oxobutanoate  (cytoplasm)
   Genes: YALI1_E25585g or YALI1_A08546g or YALI1_C07360g

55. adenylate cyclase, EC 4.6.1.1
   ATP => 3',5'-cyclic AMP + diphosphate  (cytoplasm)
   Genes: YALI1_B24424g

56. 3',5'-cyclic-nucleotide phosphodiesterase, EC 3.1.4.17, 3.1.4.-
   H2O + 3',5'-cyclic AMP => H+_p+1 + AMP  (cytoplasm)
   Genes: YALI1_E38561g or YALI1_A07575g

57. adenylate kinase
   AMP + ATP <=> 2 ADP  (cytoplasm)
   Genes: YALI1_B01136g

58. adenylate kinase, EC 2.7.4.10
   ATP + AMP <=> 2 ADP  (mitochondria)
   Genes: YALI1_F33951g

59. adenylate kinase (GTP), EC 2.7.4.10
   AMP + GTP <=> ADP + GDP  (mitochondria)
   Genes: YALI1_F33951g

60. ATP adenylyltransferase, EC 2.7.7.53
   ATP + ADP => 3 H+_p+1 + phosphate + P(1),P(4)-bis(5'-adenosyl) tetraphosphate  (cytoplasm)
   Genes: YALI1_F37916g

61. ATP adenylyltransferase
   GTP + GDP => 3 H+_p+1 + phosphate + P(1),P(4)-bis(5'-guanosyl) tetraphosphate  (cytoplasm)
   Genes: YALI1_F37916g

62. NAD nucleosidase nuclear, EC 3.2.2.5
   H2O + NAD => 3 H+_p+1 + ADP-ribose + nicotinamide  (nucleus)
   Genes: YALI1_D26320g or YALI1_D02416g or YALI1_F15334g

63. nucleoside diphosphatase, EC 3.6.1.5
   H2O + ADP => H+_p+1 + phosphate + AMP  (cytoplasm)
   Genes: YALI1_C27061g

64. nucleoside diphosphatase, EC 3.6.1.5
   H2O + GDP => H+_p+1 + phosphate + GMP  (cytoplasm)
   Genes: YALI1_C27061g

65. nucleoside diphosphate kinase, EC 2.7.4.6
   ATP + GDP <=> ADP + GTP  (cytoplasm)
   Genes: YALI1_F12874g

66. nucleoside triphosphatase, EC 3.6.1.5
   H2O + GTP => H+_p+1 + phosphate + GDP  (cytoplasm)
   Genes: YALI1_C27061g

67. purine-nucleoside phosphorylase (adenosine), EC 2.4.2.1
   phosphate + adenosine <=> adenine + alpha-D-ribose 1-phosphate  (mitochondria)
   Genes: YALI1_F37714g

68. guanosine phosphorylase, EC 2.4.2.1
   phosphate + guanosine <=> alpha-D-ribose 1-phosphate + guanine  (mitochondria)
   Genes: YALI1_F37714g

69. ribonucleoside-triphosphate reductase (ATP), EC 1.17.4.2
   ATP + TRX1 => H2O + dATP + TRX1-disulphide  (cytoplasm)
   Genes: YALI1_F02309g

70. ribonucleoside-triphosphate reductase (GTP), EC 1.17.4.2
   GTP + TRX1 => H2O + TRX1-disulphide + dGTP  (cytoplasm)
   Genes: YALI1_F02309g

71. nucleoside diphosphate kinase, EC 2.7.4.6
   ATP + dGDP <=> ADP + dGTP  (cytoplasm)
   Genes: YALI1_F12874g

72. 2'-Deoxyguanosine 5'-triphosphate diphosphohydrolase, EC 3.6.1.19, 3.6.1.66
   H2O + dGTP => H+_p+1 + diphosphate + dGMP  (cytoplasm)
   Genes: YALI1_B29883g

73. deoxyguanylate kinase (dGMP:ATP), EC 2.7.4.8
   ATP + dGMP <=> ADP + dGDP  (cytoplasm)
   Genes: YALI1_C23511g

74. 5'-nucleotidase (dGMP), EC 3.1.3.5
   H2O + dGMP => phosphate + 2'-deoxyguanosine  (cytoplasm)
   Genes: COBRAProtein871 or YALI1_C27229g

75. ribonucleotide reductase, EC 1.17.4.1
   ADP + TRX1 => H2O + dADP + TRX1-disulphide  (cytoplasm)
   Genes: YALI1_D04261g or YALI1_F39330g or YALI1_B05072g

76. ribonucleotide reductase, EC 1.17.4.1
   GDP + TRX1 => H2O + dGDP + TRX1-disulphide  (cytoplasm)
   Genes: YALI1_D04261g or YALI1_F39330g or YALI1_B05072g

77. 5'-nucleotidase (AMP), EC 3.1.3.5
   H2O + AMP => phosphate + adenosine  (cytoplasm)
   Genes: COBRAProtein871 or YALI1_C27229g

78. adenosine kinase, EC 2.7.1.20
   ATP + adenosine => H+_p+1 + AMP + ADP  (cytoplasm)
   Genes: YALI1_F30754g

79. ADP-ribose ribophosphohydrolase, EC 3.6.1.13
   H2O + ADP-ribose => AMP + ribose-5-phosphate  (cytoplasm)
   Genes: YALI1_F33579g

80. GTP diphosphohydrolase (diphosphate-forming);, EC 3.6.1.19, 3.6.1.66
   H2O + GTP => H+_p+1 + GMP + diphosphate  (cytoplasm)
   Genes: YALI1_B29883g

81. GTP diphosphate-lyase (cyclizing; 3',5'-cyclic-GMP-forming), EC 4.6.1.1
   H2O + GTP => H+_p+1 + 3',5'-cyclic GMP + diphosphate  (cytoplasm)
   Genes: YALI1_B24424g

82. 3',5'-cyclic-nucleotide phosphodiesterase, EC 3.1.4.17, 3.1.4.-
   H2O + 3',5'-cyclic GMP => H+_p+1 + GMP  (cytoplasm)
   Genes: YALI1_A07575g

83. nucleoside diphosphatase, EC 3.6.1.5
   H2O + IDP => H+_p+1 + phosphate + IMP  (cytoplasm)
   Genes: YALI1_C27061g

84. nucleoside diphosphate kinase, EC 2.7.4.6
   ATP + IDP <=> ADP + ITP  (cytoplasm)
   Genes: YALI1_F12874g

85. nucleoside triphosphatase, EC 3.6.1.5
   H2O + ITP => H+_p+1 + phosphate + IDP  (cytoplasm)
   Genes: YALI1_C27061g

86. Inosine 5'-triphosphate pyrophosphohydrolase, EC 3.6.1.19, 3.6.1.66
   H2O + ITP => H+_p+1 + IMP + diphosphate  (cytoplasm)
   Genes: YALI1_B29883g

Genes: YALI1_E38561g, YALI1_A07575g, YALI1_E14709g, YALI1_F37559g, YALI1_D07451g, YALI1_F30754g, YALI1_E14316g, YALI1_E25585g, YALI1_A08546g, YALI1_C07360g, YALI1_B24424g, YALI1_B01136g, YALI1_F33951g, YALI1_B22614g, YALI1_E34269g, YALI1_D22906g, YALI1_F30479g, COBRAProtein172, YALI1_F37916g, YALI1_C23511g, YALI1_D03865g, YALI1_B21070g, YALI1_F05220g, YALI1_E30496g, YALI1_E19958g, YALI1_D27148g, YALI1_D32209g, YALI1_D26320g, YALI1_D02416g, YALI1_F15334g, YALI1_C27061g, YALI1_F12874g, YALI1_F27904g, YALI1_E02832g, YALI1_E02616g, YALI1_E39221g, YALI1_B30090g, YALI1_B20153g, YALI1_B01428g, YALI1_E38308g, YALI1_F32363g, YALI1_F37714g, YALI1_F02309g, YALI1_D04261g, YALI1_F39330g, YALI1_B05072g, YALI1_F09856g, COBRAProtein871, YALI1_C27229g, YALI1_F12969g, YALI1_F33579g, YALI1_B29883g, YALI1_A06640g, YALI1_F12895g, YALI1_F29836g, YALI1_A01577g